AGORA2 Salmonella enterica subsp enterica serovar Agona str 51 E 09: Pyrimidine catabolism
Organism: Salmonella enterica subsp enterica serovar Agona str 51 E 09
16 reactions and 21 genes.

- 2-Deoxy-5-hydroxymethylcytidine-5-diphosphate + ATP ⇌ 2-Deoxy-5-hydroxymethylcytidine-5-triphosphate + ADP in the cytosol. ATP:2-deoxy-5-hydroxymethylcytidine-5-diphosphate phosphotransferase, encoded by WP_000963846.1.
- cytosine + H2O + H+ → Ammonium + uracil in the cytosol. Cytosine Deaminase (EC 3.5.4.1), encoded by SA51_RS09430 or WP_001180680.1. Rhea 20608; KEGG R00974; MetaNetX MNXR96927.
- phosphate + Uridine ⇌ alpha-D-Ribose 1-phosphate + uracil in the cytosol. Pyrimidine-Nucleoside Phosphorylase (Uracil) (EC 2.4.2.2, 2.4.2.3), encoded by SA51_RS10685 or WP_000045169.1 or WP_001182428.1. Rhea 24391; KEGG R01876; MetaNetX MNXR103377.
- dCTP + 2 H2O → dUMP + Ammonium + Diphosphate in the cytosol. dCTP aminohydrolase (dUMP-forming), encoded by SA51_RS23800 or WP_000553527.1. MetaNetX MNXR93919.
- dUMP + H2O → Deoxyuridine + phosphate in the cytosol. 5-Nucleotidase (dUMP) (EC 3.1.3.5, 3.1.3.89), encoded by (SA51_RS21365 or SA51_RS18750 or SA51_RS13210) or SA51_RS17575. Rhea 29358; KEGG R02102; MetaNetX MNXR102028.
- 5,6-dihydrouracil + H2O → N-carbamoyl-beta-alaninate + H+ in the cytosol. Dihydropyrimidinase (5, 6-Dihydrouracil) (EC 3.5.2.2), encoded by SA51_RS24770. Rhea 16124; KEGG R02269; MetaNetX MNXR97432.
- 5,6-dihydrothymine + H2O → 3-Ureidoisobutyrate + H+ in the cytosol. Dihydropyrimidinase (Dihydrothymine) (EC 3.5.2.2), encoded by SA51_RS24770. MetaNetX MNXR97433.
- dUTP + H2O → dUMP + H+ + Diphosphate in the cytosol. DUTP Diphosphatase (EC 3.6.1.-, 3.6.1.23, 3.6.1.9), encoded by (WP_000976078.1 or SA51_RS12550) or (SA51_RS22050 or WP_001281933.1 or WP_001747665.1). Rhea 10251; KEGG R02100; MetaNetX MNXR97822.
- 5-Methylcytosine + H2O + H+ → Ammonium + Thymine in the cytosol. 5-Methylcytosine aminohydrolase (EC 3.5.4.1), encoded by WP_001180680.1 or SA51_RS09430. MetaNetX MNXR83288.
- phosphate + Thymidine ⇌ 2-Deoxy-D-ribose 1-phosphate + Thymine in the cytosol. Thymidine Phosphorylase (EC 2.4.2.2, 2.4.2.4), encoded by SA51_RS21050 or WP_000477840.1. KEGG R01570; MetaNetX MNXR104887.
- H2O + UMP → phosphate + Uridine in the cytosol. 5-Nucleotidase (UMP) (EC 3.1.3.5), encoded by SA51_RS21365 or SA51_RS18750 or SA51_RS13210. Rhea 29362; KEGG R00963; MetaNetX MNXR102032.
- dCMP + H2O → Deoxycytidine + phosphate in the cytosol. 5-Nucleotidase (dCMP) (EC 3.1.3.5, 3.1.3.89), encoded by SA51_RS18750 or SA51_RS21365 or SA51_RS13210. Rhea 29366; KEGG R01664; MetaNetX MNXR102033.
- Deoxycytidine + H2O + H+ → Deoxyuridine + Ammonium in the cytosol. Deoxycytidine Deaminase (EC 3.5.4.5), encoded by (SA51_RS23800 or WP_000553527.1) or SA51_RS13445. Rhea 13436; KEGG R02485; MetaNetX MNXR97207.
- CMP + H2O → Cytidine + phosphate in the cytosol. 5-Nucleotidase (CMP) (EC 3.1.3.5, 3.1.3.91), encoded by SA51_RS13210 or SA51_RS21365 or SA51_RS18750. Rhea 29370; KEGG R00511; MetaNetX MNXR102034.
- Cytidine + H2O + H+ → Ammonium + Uridine in the cytosol. Cytidine Deaminase (EC 3.5.4.5), encoded by (SA51_RS23800 or WP_000553527.1) or SA51_RS13445. Rhea 16072; KEGG R01878; MetaNetX MNXR97039.
- dTMP + H2O → phosphate + Thymidine in the cytosol. 5-Nucleotidase (dTMP) (EC 3.1.3.35, 3.1.3.5, 3.1.3.89), encoded by SA51_RS13210 or SA51_RS21365 or SA51_RS18750. Rhea 11083; KEGG R01569; MetaNetX MNXR102035.

Genes: WP_000963846.1, SA51_RS09430, WP_001180680.1, SA51_RS23800, WP_000553527.1, SA51_RS13445, SA51_RS24770, WP_000976078.1, SA51_RS12550, SA51_RS22050, WP_001281933.1, WP_001747665.1, SA51_RS21365, SA51_RS18750, SA51_RS13210, SA51_RS17575, SA51_RS10685, WP_000045169.1, WP_001182428.1, SA51_RS21050, WP_000477840.1